Edwardsiella_ictaluri_Metacyc (JunGeng/Microbiota-D3): chitin derivatives degradation
Organism: Edwardsiella ictaluri
5 reactions and 5 genes.

- ATP + GLUM -> ADP + D-Glucosamine phosphate + H+ in the system. glucosamine kinase (EC 2.7.1.8), encoded by glk.
- alpha-D-glucosamine 6-phosphate + H2O <-> ammonium + beta-D-fructofuranose 6-phosphate in the system. glucosamine 6-phosphate isomerase;glucosamine-6-phosphate deaminase (EC 3.5.99.6), encoded by nagB.
- ->. chitobiose transport;transport of N,N'-diacetyl-chitobiose, encoded by chiP.
- ATP + N-Acetyl-D-glucosamine -> ADP + N-Acetyl-D-glucosamine 6-phosphate + H+ in the system. N-acetylglucosamine kinase;N-acetyl-D-glucosamine kinase (EC 2.7.1.59), encoded by nagK.
- N-Acetyl-D-glucosamine 6-phosphate + H2O -> acetate + D-Glucosamine phosphate in the system. N-acetylglucosamine-6-phosphate deacetylase (EC 3.5.1.25), encoded by nagA.